One subsystem of AGORA2 Enterococcus faecalis TX0027, a genome-scale metabolic model of Enterococcus faecalis TX0027, version 2.01: 13 reactions and 15 genes.

1. 3-deoxy-D-arabino-heptulosonate 7-phosphate synthetase, EC 4.1.2.15
   D-Erythrose 4-phosphate + H2O + Phosphoenolpyruvate → 2-Dehydro-3-deoxy-D-arabino-heptonate 7-phosphate + phosphate  (cytosol)
   Genes: HMPREF9501_RS05040 and unknown genes

2. 3-dehydroquinate synthase, EC 4.2.3.4
   2-Dehydro-3-deoxy-D-arabino-heptonate 7-phosphate → 3-Dehydroquinate + phosphate  (cytosol)
   Genes: WP_002365657.1 or HMPREF9501_RS05045

3. 3-dehydroquinate dehydratase, irreversible, EC 4.2.1.10
   3-Dehydroquinate → 3-Dehydroshikimate + H2O  (cytosol)
   Genes: HMPREF9501_RS05835

4. shikimate dehydrogenase, EC 1.1.1.25
   3-Dehydroshikimate + H+ + NADPH ⇌ NADP+ + Shikimate  (cytosol)
   Genes: HMPREF9501_RS05035 or WP_002357585.1

5. shikimate kinase, EC 2.7.1.71
   ATP + Shikimate → ADP + H+ + Shikimate 5-phosphate  (cytosol)
   Genes: 749498.3.285_1.peg

6. 3-phosphoshikimate 1-carboxyvinyltransferase, EC 2.5.1.19
   Phosphoenolpyruvate + Shikimate 5-phosphate ⇌ 5-O-(1-Carboxyvinyl)-3-phosphoshikimate + phosphate  (cytosol)
   Genes: 749498.3.284.peg

7. chorismate synthase, EC 4.2.3.5
   5-O-(1-Carboxyvinyl)-3-phosphoshikimate → chorismate + phosphate  (cytosol)
   Genes: 749498.3.282.peg

8. chorismate mutase, EC 5.4.99.5
   chorismate → Prephenate  (cytosol)
   Genes: 749498.3.604_10.peg

9. L-arogenate:2-oxoglutarate aminotransferase, EC 2.6.1.57
   L-Arogenate + Oxaloacetate ⇌ L-aspartate + Prephenate  (cytosol)
   Genes: 749498.3.1506_21.peg or 749498.3.2768_21.peg or 749498.3.746_21.peg

10. prephenate dehydratase, EC 4.2.1.51
   H+ + Prephenate → CO2 + H2O + keto-phenylpyruvate  (cytosol)
   Genes: 749498.3.286_13.peg

11. Phenylalanine Transaminase, EC 2.6.1.1, 2.6.1.42, 2.6.1.5, 2.6.1.57, 2.6.1.58, 2.6.1.9
   2-Oxoglutarate + L-phenylalanine ⇌ L-glutamate + keto-phenylpyruvate  (cytosol)
   Genes: 749498.3.1506_21.peg or 749498.3.2768_21.peg or 749498.3.746_21.peg

12. Phenylpyruvate decarboxylase
   H+ + keto-phenylpyruvate → CO2 + phenylacetaldehyde  (cytosol)
   Genes: WP_002355939.1

13. phenylacrylic acid decarboxylase
   trans-4-coumarate + H+ ⇌ 4-Vinylphenol + CO2  (cytosol)
   Genes: WP_002355939.1

Genes: 749498.3.604_10.peg, 749498.3.282.peg, HMPREF9501_RS05040, WP_002365657.1, HMPREF9501_RS05045, HMPREF9501_RS05835, 749498.3.1506_21.peg, 749498.3.2768_21.peg, 749498.3.746_21.peg, WP_002355939.1, 749498.3.286_13.peg, 749498.3.284.peg, HMPREF9501_RS05035, WP_002357585.1, 749498.3.285_1.peg

Subsystem: Phenylalanine metabolism